A KEGG organism pathway
Organism: Paenarthrobacter sp. NyZ202 (Prokaryotes > Bacteria > Actinomycetota > Paenarthrobacter)
Genes are placed on KEGG's reference pathway by orthology. The organism may not use every step.
Only part of this genome's gene assignments is listed here.

[Reactions]
- Urea => CO2. Urea + H2O <=> CO2 + 2 Ammonia (R00131, EC 3.5.1.5). Catalysed by urease subunit alpha: ureC (ACPFL9_01395).
- Urea => HCO3-. Urea + 2 H2O <=> HCO3- + 2 Ammonia (R13420, EC 3.5.1.5). Catalysed by urease subunit alpha: ureC.

The pathway described above: Atrazine degradation - Paenarthrobacter sp. NyZ202
KEGG pathway pany00791
Class: Metabolism > Xenobiotics biodegradation and metabolism
